# RNA polymerase - Erythrobacter litoralis HTCC2594
KEGG pathway eli03020
Organism: Erythrobacter litoralis HTCC2594 (Prokaryotes > Bacteria > Alphaproteobacteria > Erythrobacter)
Derived from the reference map by orthology, which does not show that the pathway is active here.
Class: Genetic Information Processing > Transcription

Genes
- ELI_14460: DNA-directed RNA polymerase 140 kDa subunit [K03043; EC 2.7.7.6]
- ELI_14470: DNA-directed RNA polymerase 160 kDa subunit [K03046; EC 2.7.7.6]
- ELI_08060: DNA-directed RNA polymerase alpha subunit [K03040; EC 2.7.7.6]
- ELI_10980: DNA-directed RNA polymerase subunit K [K03060; EC 2.7.7.6]
